One subsystem of Mycobacterium_fortuitum_subsp_fortuitum_DSM_46621 (opencobra/cobratoolbox), a genome-scale metabolic model of Mycolicibacterium fortuitum: 3 reactions and 3 genes.

1. salicylate,NADH:oxygen oxidoreductase
   NADH + O2 + 2 H+ + 4-Hydroxymethylsalicylate <=> H2O + NAD+ + CO2 + 4-Hydroxymethylcatechol  (cytosol)
   Genes: g.25575.CDS.3243 or g.25575.CDS.4678 or g.25575.CDS.2673

2. salicylate,NADH:oxygen oxidoreductase
   NADH + O2 + 2 H+ + m-Cresotic acid => H2O + NAD+ + CO2 + 4-Methylcatechol  (cytosol)
   Genes: g.25575.CDS.2673 or g.25575.CDS.4678 or g.25575.CDS.3243

3. salicylate,NADH:oxygen oxidoreductase
   NADH + O2 + 2 H+ + 3-Methylsalicylate => H2O + NAD+ + CO2 + 3-Methylcatechol  (cytosol)
   Genes: g.25575.CDS.2673 or g.25575.CDS.4678 or g.25575.CDS.3243

Genes: g.25575.CDS.3243, g.25575.CDS.4678, g.25575.CDS.2673

Subsystem: Naphthalene degradation